Path2Models BMID000000140828: Sulfur metabolism
Organism: Erwinia amylovora (strain CFBP1430)
17 reactions and 33 genes.
The model assigns no subsystems; reactions are grouped by the KEGG pathway of their KEGG reaction, so a group may be only a fragment of its pathway. Arrows are two-way because the pipeline did not curate directions.

reaction | equation | compartment | EC | gene rule | PMID
O3-acetyl-L-serine:hydrogen-sulfide 2-amino-2-carboxyethyltransferase | acetate + L-cysteine zwitterion ⇌ O-acetyl-L-serine zwitterion + hydrogen sulfide | intracellular | 2.5.1.47, 2.5.1.49, 2.5.1.65, 4.2.99.8 | EAMY_2484 or EAMY_2490 or MetaCyc_GCM3_2545_MONOMER or MetaCyc_GCM3_2551_MONOMER | -
acetyl-CoA:L-serine O-acetyltransferase | CoA + O-acetyl-L-serine zwitterion ⇌ acetyl-CoA(4-) + L-serine | intracellular | 2.3.1.30 | EAMY_0102 or MetaCyc_GCM3_105_MONOMER | -
O4-succinyl-L-homoserine:hydrogen sulfide S-(3-amino-3-carboxypropyl)transferase | O-succinyl-L-homoserinate(1-) + hydrogen sulfide ⇌ homocysteine zwitterion + succinate(2-) | intracellular | 2.5.1.-, 2.5.1.48, 4.2.99.9 | EAMY_0138 | -
Taurine, 2-oxoglutarate:O2 oxidoreductase (sulfite-forming) | CO(2) + ammonioacetaldehyde + succinate(2-) + HSO(3)(-) ⇌ 2-oxoglutarate + taurine + dioxygen | intracellular | 1.14.11.17 | EAMY_2821 or EAMY_3404 or MetaCyc_GCM3_2884_MONOMER | -
methanesulfonate,NADH:oxygen oxidoreductase | H2O + formaldehyde + NAD(+) + HSO(3)(-) ⇌ H(+) + NADH(2-) + methanesulfonate + dioxygen | intracellular | 1.14.13.111 | MetaCyc_GCM3_1422_MONOMER or MetaCyc_GCM3_1853_MONOMER or MetaCyc_GCM3_1854_MONOMER | -
alkanesulfonate, reduced-FMN:oxygen oxidoreductase | 2 H(+) + H2O + aldehyde + flavin mononucleotide + HSO(3)(-) ⇌ FMNH2 + dioxygen + an alkanesulfonate | intracellular | 1.14.14.5 | MetaCyc_GCM3_1422_MONOMER or MetaCyc_GCM3_1853_MONOMER or MetaCyc_GCM3_1854_MONOMER | -
hydrogen-sulfide:NADP+ oxidoreductase | 3 H2O + 3 NADP(+) + hydrogen sulfide ⇌ 3 H(+) + 3 NADPH + HSO(3)(-) | intracellular | 1.8.1.2, 1.8.2.2 | EAMY_0307 or EAMY_0747 or EAMY_0748 or MetaCyc_GCM3_1_MONOMER or MetaCyc_GCM3_333_MONOMER or MetaCyc_GCM3_762_MONOMER or MetaCyc_GCM3_778_MONOMER or MetaCyc_GCM3_779_MONOMER or MetaCyc_GCM3_1449_MONOMER | -
adenosine 3',5'-bisphosphate,sulfite:oxidized-thioredoxin oxidoreductase (3'-phosphoadenosine-5'-phosphosulfate -forming) | H(+) + thioredoxin disulfide + adenosine 3',5'-bisphosphate + HSO(3)(-) ⇌ thioredoxin + 3'-phosphoadenosine-5'-phosphosulfate | intracellular | 1.8.4.8 | EAMY_0749 or MetaCyc_GCM3_1_MONOMER or MetaCyc_GCM3_762_MONOMER or MetaCyc_GCM3_779_MONOMER or MetaCyc_GCM3_780_MONOMER or MetaCyc_GCM3_1449_MONOMER | -
ATP:adenylylsulfate 3'-phosphotransferase | H(+) + 3'-phosphoadenosine-5'-phosphosulfate + ADP ⇌ adenosine 5'-phosphosulfate + ATP | intracellular | 2.7.1.25 | EAMY_0755 or EAMY_3138 or MetaCyc_GCM3_786_MONOMER | -
ATP:sulfate adenylyltransferase | H(+) + ATP + sulfate ⇌ diphosphate(3-) + adenosine 5'-phosphosulfate | intracellular | 2.7.7.4 | EAMY_0753 or EAMY_0754 or MetaCyc_GCM3_784_MONOMER or MetaCyc_GCM3_785_MONOMER | -
3'-Phospho-5'-adenylyl sulfate 3'-phosphohydrolase | H2O + 3'-phosphoadenosine-5'-phosphosulfate ⇌ adenosine 5'-phosphosulfate + phosphate | intracellular | 3.1.3.7 | EAMY_3138 or EAMY_0755 | -
ADP:sulfate adenylyltransferase | H(+) + sulfate + ADP ⇌ adenosine 5'-phosphosulfate + phosphate | intracellular | 2.7.7.5 | EAMY_0753 or EAMY_0754 | -
Adenylylsulfate sulfohydrolase | H2O + adenosine 5'-phosphosulfate ⇌ 2 H(+) + AMP + sulfate | intracellular | 3.6.2.1 | EAMY_0753 or EAMY_0754 | -
Hydrogen-sulfide:ferredoxin oxidoreductase | 8 H(+) + 3 reduced ferredoxin + HSO(3)(-) ⇌ 3 oxidized ferredoxin + 3 H2O + hydrogen sulfide | intracellular | 1.8.7.1 | EAMY_0307 or EAMY_0747 or EAMY_0748 or MetaCyc_GCM3_1_MONOMER or MetaCyc_GCM3_762_MONOMER or MetaCyc_GCM3_779_MONOMER or MetaCyc_GCM3_1449_MONOMER | -
hydrogen-sulfide:acceptor oxidoreductase | 3 H2O + hydrogen sulfide + an oxidized electron acceptor ⇌ 6 H(+) + AH2 + HSO(3)(-) | intracellular | 1.8.99.1 | EAMY_0307 or EAMY_0747 or EAMY_0748 or MetaCyc_GCM3_1_MONOMER or MetaCyc_GCM3_762_MONOMER or MetaCyc_GCM3_779_MONOMER or MetaCyc_GCM3_1449_MONOMER | -
thiosulfate:cyanide sulfurtranserase | H(+) + hydrogen cyanide + trioxidosulfanidosulfate(1-) ⇌ H(+) + isothiocyanic acid + HSO(3)(-) | intracellular | 2.8.1.1 | MetaCyc_GCM3_2643_MONOMER | -
Succinyl-CoA:L-homoserine O-succinyltransferase | CoA + O-succinyl-L-homoserinate(1-) ⇌ L-homoserine zwitterion + succinyl-CoA(5-) | intracellular | 2.3.1.46 | EAMY_3342 | -